One subsystem of Gut microbiome atlas model msp_0706, a genome-scale metabolic model of Dorea sp. Marseille-P4003 (metagenomic species pangenome msp_0706): 4 reactions.
The model file names no subsystems; reactions are grouped by the subsystem or pathway that their identifiers have in BiGG, VMH, KEGG or MetaCyc, so a group may be only a fragment of its pathway.

- L-Lysine + H+ → CO2 + Cadaverine in the cytosol. L-Lysine carboxy-lyase (EC 4.1.1.18), no gene assigned.
- H2O + NAD + 4-Trimethylammoniobutanal → NADH + 2 H+ + gamma-butyrobetaine in the cytosol. 4-Trimethylammoniobutanal:NAD+ 1-oxidoreductase (EC 1.2.1.3, 1.2.1.47), no gene assigned.
- Glycine + 4-Trimethylammoniobutanal ⇌ 3-Hydroxy-N6,N6,N6-trimethyl-L-lysine in the cytosol. 5,10-Methylenetetrahydrofolate:glycine hydroxymethyltransferase (EC 2.1.2.1, 4.1.2.-), no gene assigned.
- D-Lysine + 2-Oxo acid ⇌ H+ + 2-Oxo-6-aminocaproate + D-Amino acid in the cytosol. D-Lysine:2-oxocarboxylate aminotransferase (EC 2.6.1.21), no gene assigned.

Subsystem: Lysine degradation